output_pathwaytools_UTI89 (PaulineGHG/aucomana): guadinomine B biosynthesis
Organism: an organism or community that the file does not name
3 reactions and 7 genes.

1. carbamoyl-phosphate synthase
   hydrogencarbonate + ATP -> carboxyphosphate + ADP  (cytosol)
   Genes: (UTI89_C0036) or (UTI89_C0037)

2. carbamoyl-phosphate synthase
   carboxyphosphate + ammonium -> carbamate + phosphate + 2 H+  (cytosol)
   Genes: (UTI89_C0036) or (UTI89_C0037)

3. carbamate kinase
   carbamate + ATP <-> carbamoyl phosphate + ADP  (cytosol)
   Genes: (UTI89_C0352) or (UTI89_C0037) or (UTI89_C4405) or (UTI89_C4856) or (UTI89_C0549) or (UTI89_C0036) or (UTI89_C3259)